Nicotinate and nicotinamide metabolism in an organism or community that the file does not name
Subsystem of MEint4252 (celawson87/reverseEcology), a genome-scale metabolic model of an organism or community that the file does not name. It holds 9 reactions and 9 genes.
The model file names no subsystems; reactions are grouped by the subsystem or pathway that their identifiers have in BiGG, VMH, KEGG or MetaCyc, so a group may be only a fragment of its pathway.

reaction | equation | compartment | EC | gene rule | PMID
rxn00338_c: L-aspartate oxidase | L-Aspartate + O2 => H+ + Iminoaspartate + H2O2 | cytosol | 1.4.3.16 | MEint4252_CDS_1460 | -
rxn02988_c: quinolinate synthase | Iminoaspartate + Glycerone-phosphate => 2 H2O + Quinolinate + H+ + Phosphate | cytosol | 2.5.1.72 | MEint4252_CDS_1939 | -
rxn02402_c: Nicotinate-nucleotide:pyrophosphate phosphoribosyltransferase | Quinolinate + PRPP + 2 H+ => Nicotinate ribonucleotide + CO2 + PPi | cytosol | 2.4.2.19 | MEint4252_CDS_1459 | -
rxn02155_c: ATP:nicotinamide-nucleotide adenylyltransferase | ATP + Nicotinate ribonucleotide <=> PPi + Deamido-NAD | cytosol | 2.7.7.1, 2.7.7.18 | MEint4252_CDS_1604 | -
rxn00138_c: Deamino-NAD+:ammonia ligase (AMP-forming) | NH3 + ATP + Deamido-NAD => NAD + AMP + PPi | cytosol | 6.3.1.5, 6.3.5.1 | MEint4252_CDS_2062 | -
rxn00190_c: Deamido-NAD+:L-glutamine amido-ligase (AMP-forming) | H2O + ATP + L-Glutamine + Deamido-NAD => AMP + L-Glutamate + NAD + PPi | cytosol | 6.3.5.1 | MEint4252_CDS_2062 | -
rxn01647_c: Nicotinate D-ribonucleoside:orthophosphate ribosyltransferase | Nicotinate D-ribonucleoside + Phosphate <=> Ribose 1-phosphate + Niacin | cytosol | 2.4.2.1 | MEint4252_CDS_1962 | -
rxn01646_c: N-Ribosylnicotinamide:orthophosphate ribosyltransferase | N-Ribosylnicotinamide + Phosphate <=> Ribose 1-phosphate + Nicotinamide | cytosol | 2.4.2.1 | MEint4252_CDS_1962 | -
rxn00083_c: NADPH:NAD+ oxidoreductase (B-specific) | NADPH + NAD <=> NADP + NADH | cytosol | 1.6.1.1, 1.6.1.2, 1.6.1.3 | (MEint4252_CDS_1334 or MEint4252_CDS_1335) or MEint4252_CDS_1336 | -